Fatty acid biosynthesis in Francisella philomiragia
Subsystem of 28110.68 (emmamglass/ProbioticsAndWomensHealth), a genome-scale metabolic model of Francisella philomiragia. It holds 42 reactions and 25 genes.
The model file names no subsystems; reactions are grouped by the subsystem or pathway that their identifiers have in BiGG, VMH, KEGG or MetaCyc, so a group may be only a fragment of its pathway.
Gene identifiers with a prefix, such as bgm:CAL15_20670, appear to be sequence matches in KEGG and can belong to other species.

1. Acyl-Coenzyme A Ligase (rxn37337_c), EC 6.2.1.3
   CoA + Palmitate + ATP -> PPi + AMP + Palmitoyl-CoA + H+  (cytosol)
   Genes: bgm:CAL15_20670 or fpj:LA02_1090 or fpj:LA02_857

2. (3R)-3-Hydroxypalmitoyl-[acyl-carrier-protein]:NADP+ oxidoreductase (rxn31257_c), EC 1.1.1.100, 2.3.1.85, 2.3.1.86
   R-3-hydroxypalmitoyl-acyl-carrierprotein- + NADP + 2 H+ <-> 3-oxohexadecanoyl-acp + NADPH  (cytosol)
   Genes: adn:Alide_3697 or fph:Fphi_1092 or fph:Fphi_1349 or fll:EI427_03530 or spsc:E2P86_05935 or lpak:GDS87_19780

3. 3-oxoacyl-[acyl-carrier-protein] synthase (rxn31276_c), EC 2.3.1.179, 2.3.1.180, 2.3.1.41
   Myristoyl-ACP + Malonyl-acyl-carrierprotein- <-> CO2 + 3-oxohexadecanoyl-acp + ACP  (cytosol)
   Genes: fph:Fphi_1090 or fpt:BZ13_934 or peo:AS203_11560 or aok:A3BBH6_12050 or fph:Fphi_1347 or mbf:BHV42_05560

4. Fatty-Acyl-Acp Hydrolase (N-C8:0) (rxn34727_c), EC 3.1.2.-, 3.1.2.14
   Octanoyl-ACP + H2O <-> octanoate + ACP + H+  (cytosol)
   Genes: dmt:DESME_08745

5. Fatty-Acyl-Acp Hydrolase (N-C10:0) (rxn34719_c), EC 3.1.2.-, 3.1.2.14
   Decanoyl-ACP + H2O <-> Decanoate + H+ + ACP  (cytosol)
   Genes: dmt:DESME_08745

6. 3.1.2.21-RXN (rxn37968_c), EC 3.1.2.14
   Dodecanoyl-ACP + H2O <-> ddca + H+ + ACP  (cytosol)
   Genes: dmt:DESME_08745

7. 3-oxo-hexanoyl-[acyl-carrier protein] synthase (rxn38482_c), EC 2.3.1.179, 2.3.1.180, 2.3.1.41
   Butyryl-ACP + Malonyl-acyl-carrierprotein- <-> CO2 + 3-Oxohexanoyl-[acp] + ACP  (cytosol)
   Genes: fph:Fphi_1090 or fpt:BZ13_934 or peo:AS203_11560 or aok:A3BBH6_12050 or fph:Fphi_1347 or mbf:BHV42_05560

8. 3-Hydroxyhexanoyl-[Acyl-Carrier Protein] Reductase (rxn38484_c), EC 1.1.1.100, 2.3.1.85, 2.3.1.86
   D-3-Hydroxyhexanoyl-[acp] + NADP <-> 3-Oxohexanoyl-[acp] + NADPH  (cytosol)
   Genes: adn:Alide_3697 or fph:Fphi_1092 or fph:Fphi_1349 or fll:EI427_03530 or spsc:E2P86_05935 or lpak:GDS87_19780

9. 3-oxo-decanoyl-[acyl-carrier protein] synthase (rxn38486_c), EC 2.3.1.179, 2.3.1.180, 2.3.1.41
   Octanoyl-ACP + Malonyl-acyl-carrierprotein- <-> CO2 + 3-oxodecanoyl-acp + ACP  (cytosol)
   Genes: fph:Fphi_1090 or fpt:BZ13_934 or peo:AS203_11560 or aok:A3BBH6_12050 or fph:Fphi_1347 or mbf:BHV42_05560

10. (3R)-3-Hydroxydecanoyl-[acyl-carrier-protein]:NADP+ oxidoreductase (rxn31255_c), EC 1.1.1.100, 2.3.1.85, 2.3.1.86
   (R)-3-Hydroxydecanoyl-[acyl-carrier protein] + NADP <-> 3-oxodecanoyl-acp + NADPH + H+  (cytosol)
   Genes: adn:Alide_3697 or fph:Fphi_1092 or fph:Fphi_1349 or fll:EI427_03530 or spsc:E2P86_05935 or lpak:GDS87_19780

11. Beta-Ketoacyl-Acp Synthetase (rxn38490_c), EC 2.3.1.179, 2.3.1.180, 2.3.1.41
   Dodecanoyl-ACP + Malonyl-acyl-carrierprotein- <-> CO2 + 3-oxotetradecanoyl-acp + ACP  (cytosol)
   Genes: fph:Fphi_1090 or fpt:BZ13_934 or peo:AS203_11560 or aok:A3BBH6_12050 or fph:Fphi_1347 or mbf:BHV42_05560

12. 3-Oxo-Meristoyl-[Acyl-Carrier Protein] Reductase (rxn38492_c), EC 1.1.1.100, 2.3.1.85, 2.3.1.86
   HMA + NADP <-> 3-oxotetradecanoyl-acp + NADPH  (cytosol)
   Genes: adn:Alide_3697 or fph:Fphi_1092 or fph:Fphi_1349 or fll:EI427_03530 or spsc:E2P86_05935 or lpak:GDS87_19780

13. 3-oxo-octanoyl-[acyl-carrier protein] synthase (rxn38485_c), EC 2.3.1.179, 2.3.1.180, 2.3.1.41
   Hexanoyl-ACP + H+ + Malonyl-acyl-carrierprotein- <-> CO2 + 3-oxooctanoyl-acp + ACP  (cytosol)
   Genes: fph:Fphi_1090 or fpt:BZ13_934 or peo:AS203_11560 or aok:A3BBH6_12050 or fph:Fphi_1347 or mbf:BHV42_05560

14. (3R)-3-Hydroxyoctanoyl-[acyl-carrier-protein]:NADP+ oxidoreductase (rxn31256_c), EC 1.1.1.100, 2.3.1.85, 2.3.1.86
   (R)-3-Hydroxyoctanoyl-[acyl-carrier protein] + NADP <-> 3-oxooctanoyl-acp + NADPH + H+  (cytosol)
   Genes: adn:Alide_3697 or fph:Fphi_1092 or fph:Fphi_1349 or fll:EI427_03530 or spsc:E2P86_05935 or lpak:GDS87_19780

15. Acetoacetyl-[Acyl-Carrier Protein] Synthase (rxn37965_c), EC 2.3.1.179, 2.3.1.180, 2.3.1.41
   Acetyl-ACP + Malonyl-acyl-carrierprotein- <-> CO2 + Acetoacetyl-ACP + ACP  (cytosol)
   Genes: fph:Fphi_1090 or fpt:BZ13_934 or peo:AS203_11560 or aok:A3BBH6_12050 or fph:Fphi_1347 or mbf:BHV42_05560

16. (3R)-3-Hydroxybutanoyl-[acyl-carrier protein]:NADP+ oxidoreductase (rxn31254_c), EC 1.1.1.100, 2.3.1.85, 2.3.1.86
   (R)-3-Hydroxybutanoyl-[acyl-carrier protein] + NADP <-> Acetoacetyl-ACP + NADPH  (cytosol)
   Genes: adn:Alide_3697 or fph:Fphi_1092 or fph:Fphi_1349 or fll:EI427_03530 or spsc:E2P86_05935 or lpak:GDS87_19780

17. 3-oxo-dodecanoyl-[acyl-carrier protein] synthase (rxn38487_c), EC 2.3.1.179, 2.3.1.180, 2.3.1.41
   Decanoyl-ACP + Malonyl-acyl-carrierprotein- <-> CO2 + 3-oxododecanoyl-acp + ACP  (cytosol)
   Genes: fph:Fphi_1090 or fpt:BZ13_934 or peo:AS203_11560 or aok:A3BBH6_12050 or fph:Fphi_1347 or mbf:BHV42_05560

18. 3-Oxo-Dodecanoyl-[Acyl-Carrier Protein] Reductase (rxn38489_c), EC 1.1.1.100, 2.3.1.85, 2.3.1.86
   D-3-Hydroxydodecanoyl-[acp] + NADP <-> 3-oxododecanoyl-acp + NADPH  (cytosol)
   Genes: adn:Alide_3697 or fph:Fphi_1092 or fph:Fphi_1349 or fll:EI427_03530 or spsc:E2P86_05935 or lpak:GDS87_19780

19. 3-Oxoacyl-[Acyl-Carrier-Protein] Synthase Homolog (rxn30096_c), EC 2.3.1.-, 2.3.1.179, 2.3.1.41
   hexadecanoyl-acp + H+ + Malonyl-acyl-carrierprotein- <-> 3-Oxostearoyl-[acp] + CO2 + ACP  (cytosol)
   Genes: fph:Fphi_1090 or fpt:BZ13_934 or peo:AS203_11560 or aok:A3BBH6_12050 or fph:Fphi_1347 or mbf:BHV42_05560

20. FabD (rxn30156_c), EC 2.3.1.39, 2.3.1.85, 2.3.1.86
   H+ + Malonyl-CoA + ACP <-> CoA + Malonyl-acyl-carrierprotein-  (cytosol)
   Genes: fpm:LA56_818

21. Fatty-Acid Synthase (rxn31323_c), EC 2.3.1.85, 2.3.1.86, 4.2.1.58
   (R)-3-Hydroxyoctanoyl-[acyl-carrier protein] <-> (2E)-Octenoyl-[acp] + H2O  (cytosol)
   Genes: fpt:BZ13_944 or fph:Fphi_1199 or deo:CAY53_11710

22. Enoyl-[Acyl-Carrier-Protein] Reductase (Nadph) (N-C8:0) (rxn34718_c), EC 1.3.1.10, 1.3.1.39, 2.3.1.85
   NADPH + H+ + (2E)-Octenoyl-[acp] <-> NADP + Octanoyl-ACP  (cytosol)
   Genes: fph:Fphi_1460

23. Trans Oct-2-Enoyl-[Acp] Reductase (rxn25746_c), EC 1.3.1.9, 2.3.1.86
   NAD + Octanoyl-ACP <-> NADH + H+ + (2E)-Octenoyl-[acp]  (cytosol)
   Genes: fph:Fphi_1460

24. Fatty-Acid Synthase (rxn31322_c), EC 2.3.1.85, 2.3.1.86, 4.2.1.58
   D-3-Hydroxyhexanoyl-[acp] <-> (2E)-Hexenoyl-[acp] + H2O  (cytosol)
   Genes: fpt:BZ13_944 or fph:Fphi_1199 or deo:CAY53_11710

25. Enoyl-[Acyl-Carrier-Protein] Reductase (Nadph) (N-C6:0) (rxn34717_c), EC 1.3.1.10, 1.3.1.39, 2.3.1.85
   NADPH + H+ + (2E)-Hexenoyl-[acp] <-> NADP + Hexanoyl-ACP  (cytosol)
   Genes: fph:Fphi_1460

26. Trans Hex-2-Enoyl-[Acp]-Reductase (rxn25745_c), EC 1.3.1.9, 2.3.1.86
   NAD + Hexanoyl-ACP <-> NADH + H+ + (2E)-Hexenoyl-[acp]  (cytosol)
   Genes: fph:Fphi_1460

27. Fatty-Acid Synthase (rxn31324_c), EC 2.3.1.85, 2.3.1.86, 4.2.1.58
   (R)-3-Hydroxydecanoyl-[acyl-carrier protein] <-> (2E)-Decenoyl-[acp] + H2O + H+  (cytosol)
   Genes: fpt:BZ13_944 or fph:Fphi_1199 or deo:CAY53_11710

28. 2enoyl-acp reductase (c10:0) (rxn31272_c), EC 1.3.1.9, 2.3.1.86
   NAD + Decanoyl-ACP <-> NADH + 2 H+ + (2E)-Decenoyl-[acp]  (cytosol)
   Genes: fph:Fphi_1460

29. Enoyl-[Acyl-Carrier-Protein] Reductase (Nadph) (N-C10:0) (rxn34709_c), EC 1.3.1.10, 2.3.1.85
   NADPH + 2 H+ + (2E)-Decenoyl-[acp] <-> NADP + Decanoyl-ACP  (cytosol)
   Genes: fph:Fphi_1460

30. Crotonoyl-[Acyl-Carrier-Protein] Hydratase (rxn31321_c), EC 4.2.1.58
   (R)-3-Hydroxybutanoyl-[acyl-carrier protein] <-> But-2-enoyl-[acyl-carrier protein] + H2O  (cytosol)
   Genes: fpt:BZ13_944 or fph:Fphi_1199 or deo:CAY53_11710

31. 2enoyl-acp reductase (c4:0) (rxn31253_c), EC 1.3.1.9, 2.3.1.86
   NAD + Butyryl-ACP <-> NADH + 2 H+ + But-2-enoyl-[acyl-carrier protein]  (cytosol)
   Genes: fph:Fphi_1460

32. Enoyl-[Acyl-Carrier-Protein] Reductase (Nadph) (N-C4:0) (rxn34716_c), EC 1.3.1.10
   NADPH + 2 H+ + But-2-enoyl-[acyl-carrier protein] <-> NADP + Butyryl-ACP  (cytosol)
   Genes: fph:Fphi_1460

33. Fatty-Acid Synthase (rxn31325_c), EC 2.3.1.85, 2.3.1.86, 4.2.1.58
   D-3-Hydroxydodecanoyl-[acp] <-> (2E)-Dodecenoyl-[acp] + H2O  (cytosol)
   Genes: fpt:BZ13_944 or fph:Fphi_1199 or deo:CAY53_11710

34. Trans Dodec-2-Enoyl-[Acp] Reductase (rxn25749_c), EC 1.3.1.9, 2.3.1.86
   NAD + Dodecanoyl-ACP <-> NADH + 2 H+ + (2E)-Dodecenoyl-[acp]  (cytosol)
   Genes: fph:Fphi_1460

35. Enoyl-[Acyl-Carrier-Protein] Reductase (Nadph) (N-C12:0) (rxn34710_c), EC 1.3.1.10, 1.3.1.39, 2.3.1.85
   NADPH + 2 H+ + (2E)-Dodecenoyl-[acp] <-> NADP + Dodecanoyl-ACP  (cytosol)
   Genes: fph:Fphi_1460

36. Fatty-Acid Synthase (rxn31326_c), EC 2.3.1.85, 2.3.1.86, 4.2.1.59
   HMA <-> (2E)-Tetradecenoyl-[acp] + H2O  (cytosol)
   Genes: fpt:BZ13_944 or fph:Fphi_1199 or deo:CAY53_11710

37. C-acyltransferase(decarboxylating, oxoacyl- and enoyl-reducing) (rxn31275_c), EC 1.3.1.9, 2.3.1.86
   NAD + Myristoyl-ACP <-> NADH + 2 H+ + (2E)-Tetradecenoyl-[acp]  (cytosol)
   Genes: fph:Fphi_1460

38. C-acyltransferase(decarboxylating, oxoacyl- and enoyl-reducing and (rxn30116_c), EC 1.3.1.10, 2.3.1.85
   NADP + Myristoyl-ACP <-> NADPH + 2 H+ + (2E)-Tetradecenoyl-[acp]  (cytosol)
   Genes: fph:Fphi_1460

39. Fatty-Acid Synthase (rxn31327_c), EC 2.3.1.85, 2.3.1.86, 4.2.1.61
   2 H+ + R-3-hydroxypalmitoyl-acyl-carrierprotein- <-> (2E)-Hexadecenoyl-[acp] + H2O  (cytosol)
   Genes: fpt:BZ13_944 or fph:Fphi_1199 or deo:CAY53_11710

40. Hexadecanoyl-[Acyl-Carrier Protein:Malonyl-Coa (rxn31887_c), EC 1.3.1.10, 2.3.1.85
   NADPH + H+ + (2E)-Hexadecenoyl-[acp] <-> NADP + hexadecanoyl-acp  (cytosol)
   Genes: fph:Fphi_1460

41. 2enoyl-acp reductase (c16:0) (rxn31277_c), EC 1.3.1.9, 2.3.1.86
   NAD + hexadecanoyl-acp <-> NADH + H+ + (2E)-Hexadecenoyl-[acp]  (cytosol)
   Genes: fph:Fphi_1460

42. ACCOACr (rxn38011_c), EC 6.4.1.2
   ATP + Acetyl-CoA + H2CO3 -> Malonyl-CoA + ADP + Phosphate + H+  (cytosol)
   Genes: fph:Fphi_0273 or fph:Fphi_1134 or fpz:LA55_259 or fpm:LA56_40